One subsystem of Lactobacillus_plantarum (mifne/co-cultivation-metabolic-atlas), a genome-scale metabolic model of Lactiplantibacillus plantarum WCFS1: 5 reactions and 15 genes.

1. ATP synthase (three protons for one ATP)
   ADP [cytoplasm] + 3 H+ [extracellular] + Phosphate [cytoplasm] <=> ATP [cytoplasm] + H2O [cytoplasm] + 2 H+ [cytoplasm]
   Genes: COBRAProtein126 and COBRAProtein127 and COBRAProtein128 and COBRAProtein129 and COBRAProtein130 and COBRAProtein131 and COBRAProtein132 and COBRAProtein133

2. cytochrome bd-type quinol oxidase, subunit 1
   O2 + 2 Ubiquinol-8 => 2 H2O + 2 Ubiquinone-8  (cytoplasm)
   Genes: COBRAProtein225 and COBRAProtein224 Closed in the default model.

3. Quinone reductase
   H+ + Nicotinamide adenine dinucleotide phosphate - reduced + Ubiquinone-8 <=> Nicotinamide adenine dinucleotide phosphate + Ubiquinol-8  (cytoplasm)
   Genes: COBRAProtein5

4. menaquinol oxidase (7:1 protons)
   2 H+ [cytoplasm] + Menaquinol 7 [cytoplasm] + 0.5 O2 [cytoplasm] => H2O [cytoplasm] + 2 H+ [extracellular] + Menaquinone 7 [cytoplasm]
   Genes: COBRAProtein224 and COBRAProtein225 and COBRAProtein226 and COBRAProtein227

5. NADH dehydrogenase (Menaquinone 7 & no proton), EC 1.6.5.3
   H+ + Menaquinone 7 + Nicotinamide adenine dinucleotide - reduced => Menaquinol 7 + Nicotinamide adenine dinucleotide  (cytoplasm)
   Genes: COBRAProtein546 or COBRAProtein547

Subsystem: Oxidative phosphorylation